One subsystem of S75_minglc_871_04-11-2021 (andreas-wagner-uzh/community-assembly-2022), a genome-scale metabolic model of an organism or community that the file does not name: 775 reactions (part 3 of 3).
The model file names no subsystems; reactions are grouped by the subsystem or pathway that their identifiers have in BiGG, VMH, KEGG or MetaCyc, so a group may be only a fragment of its pathway.

reaction | equation | compartment | EC | gene rule | PMID
ijo1366_T_ECOLI_1445_5DGLCNt2rpp | H+ [periplasm] + 5dglcn [periplasm] ⇌ H+ [cytosol] + 5dglcn [cytosol] | several | - | - | -
ijo1366_T_ECOLI_1952_METSOX2tex | metsox-R-L [extracellular space] ⇌ metsox-R-L [periplasm] | several | - | - | -
T_ECOLI_1589_METSOX2abcpp | H2O [cytosol] + ATP [cytosol] + metsox-R-L [periplasm] → ADP [cytosol] + Phosphate [cytosol] + H+ [cytosol] + metsox-R-L [cytosol] | several | - | - | -
L-methionine R-oxide transport via ABC system (periplasm) | H2O [cytosol] + ATP [cytosol] + metsox-R-L [periplasm] → ADP [cytosol] + Phosphate [cytosol] + H+ [cytosol] + L-methionine-R-sulfoxide; C15998 [cytosol] | several | - | - | -
ijo1366_T_ECOLI_2057_UDPGtex | udpg [extracellular space] ⇌ udpg [periplasm] | several | - | - | -
ijo1366_T_ECOLI_1832_GTHRDtex | gthrd [extracellular space] ⇌ gthrd [periplasm] | several | - | - | -
ijo1366_T_ECOLI_1571_GTHRDabcpp | H2O [cytosol] + ATP [cytosol] + gthrd [periplasm] → ADP [cytosol] + Phosphate [cytosol] + GSH [cytosol] + H+ [cytosol] | several | - | - | -
ijo1366_T_ECOLI_1570_GTHRDabc2pp | H2O [cytosol] + ATP [cytosol] + GSH [cytosol] → ADP [cytosol] + Phosphate [cytosol] + gthrd [periplasm] + H+ [cytosol] | several | - | - | -
ijo1366_T_ECOLI_1941_MALTTRtexi | malttr [extracellular space] → malttr [periplasm] | several | - | - | -
ijo1366_T_ECOLI_1585_MALTTRabcpp | H2O [cytosol] + ATP [cytosol] + malttr [periplasm] → ADP [cytosol] + Phosphate [cytosol] + H+ [cytosol] + malttr [cytosol] | several | - | - | -
T_ECOLI_282_DM_AACALD | aacald [cytosol] → aacald [extracellular space] | several | - | - | -
ijo1366_T_ECOLI_1490_ALLtex | all-D [extracellular space] ⇌ all-D [periplasm] | several | - | - | -
ijo1366_T_ECOLI_1491_ALLabcpp | H2O [cytosol] + ATP [cytosol] + all-D [periplasm] → ADP [cytosol] + Phosphate [cytosol] + H+ [cytosol] + all-D [cytosol] | several | - | - | -
T_ECOLI_1783_GALCTNLtex | galctn-L [extracellular space] ⇌ galctn-L [periplasm] | several | - | - | -
T_ECOLI_1784_GALCTNLt2pp | H+ [periplasm] + galctn-L [periplasm] → H+ [cytosol] + galctn-L [cytosol] | several | - | - | -
ijo1366_T_ECOLI_1465_ACSERtpp | O-Acetyl-L-serine [cytosol] → acser [periplasm] | several | - | - | -
ijo1366_T_ECOLI_2045_TREtex | tre [extracellular space] ⇌ tre [periplasm] | several | - | - | -
ijo1366_T_ECOLI_2003_TREptspp | Phosphoenolpyruvate [cytosol] + tre [periplasm] → Pyruvate [cytosol] + tre6p [cytosol] | several | - | - | -
ijo1366_T_ECOLI_1816_GLYBtex | glyb [extracellular space] ⇌ glyb [periplasm] | several | - | - | -
ijo1366_T_ECOLI_1568_GLYBabcpp | H2O [cytosol] + ATP [cytosol] + glyb [periplasm] → ADP [cytosol] + Phosphate [cytosol] + H+ [cytosol] + glyb [cytosol] | several | - | - | -
ijo1366_T_ECOLI_1817_GLYBt2pp | H+ [periplasm] + glyb [periplasm] → H+ [cytosol] + glyb [cytosol] | several | - | - | -
ijo1366_ECOLI_1579_LIPACabcpp_nottransport | H2O [cytosol] + ATP [cytosol] + Cold adapted KDO(2)-lipid (A) [cytosol] → ADP [cytosol] + Phosphate [cytosol] + H+ [cytosol] + lipa_cold [periplasm] | several | - | - | -
ECOLI_1931_CLIPAtex_nottransport | lipa_cold [periplasm] → lipa_cold [extracellular space] | several | - | - | -
Cold lipid A transport via ABC system (periplasm to extracellular) | H2O [cytosol] + ATP [cytosol] + lipa_cold [periplasm] → ADP [cytosol] + Phosphate [cytosol] + H+ [cytosol] + lipa_cold [extracellular space] | several | - | - | -
ijo1366_T_ECOLI_1741_FE3HOXtonex | H+ [periplasm] + fe3hox [extracellular space] → H+ [cytosol] + fe3hox [periplasm] | several | - | - | -
ijo1366_T_ECOLI_1555_FE3HOXabcpp | H2O [cytosol] + ATP [cytosol] + fe3hox [periplasm] → ADP [cytosol] + Phosphate [cytosol] + H+ [cytosol] + fe3hox [cytosol] | several | - | - | -
ijo1366_T_ECOLI_1869_PIt2rpp | Phosphate [periplasm] + H+ [periplasm] ⇌ Phosphate [cytosol] + H+ [cytosol] | several | - | - | -
ijo1366_T_ECOLI_2006_PItex | pi [extracellular space] ⇌ Phosphate [periplasm] | several | - | - | -
ijo1366_T_ECOLI_1939_MALTHXtexi | malthx [extracellular space] → malthx [periplasm] | several | - | - | -
ijo1366_T_ECOLI_1583_MALTHXabcpp | H2O [cytosol] + ATP [cytosol] + malthx [periplasm] → ADP [cytosol] + Phosphate [cytosol] + H+ [cytosol] + Maltohexaose [cytosol] | several | - | - | -
ijo1366_T_ECOLI_1688_CYTDtex | cytd [extracellular space] ⇌ cytd [periplasm] | several | - | - | -
ijo1366_T_ECOLI_1690_CYTDt2rpp | H+ [periplasm] + cytd [periplasm] ⇌ H+ [cytosol] + cytd [cytosol] | several | - | - | -
ijo1366_T_ECOLI_1689_CYTDt2pp | H+ [periplasm] + cytd [periplasm] → H+ [cytosol] + cytd [cytosol] | several | - | - | -
ijo1366_T_ECOLI_1495_ANHGMtex | anhgm [extracellular space] ⇌ anhgm [periplasm] | several | - | - | -
ijo1366_ECOLI_1496_AGMt2pp_nottransport | H+ [periplasm] + anhgm [periplasm] → H+ [cytosol] + N-Acetyl-D-glucosamine(anhydrous)N-Acetylmuramic acid [cytosol] | several | - | - | -
ijo1366_T_ECOLI_2037_TCYNTtex | tcynt [extracellular space] ⇌ tcynt [periplasm] | several | - | - | -
ijo1366_T_ECOLI_2047_TSULtex | tsul [extracellular space] ⇌ tsul [periplasm] | several | - | - | -
ijo1366_T_ECOLI_1637_TSULabcpp | H2O [cytosol] + ATP [cytosol] + tsul [periplasm] → ADP [cytosol] + Phosphate [cytosol] + H+ [cytosol] + tsul [cytosol] | several | - | - | -
ijo1366_T_ECOLI_1814_GLYALDtex | glyald [extracellular space] ⇌ glyald [periplasm] | several | - | - | -
ijo1366_T_ECOLI_1815_GLYALDtpp | glyald [periplasm] ⇌ glyald [cytosol] | several | - | - | -
ijo1366_T_ECOLI_2052_TYRtex | tyr-L [extracellular space] ⇌ tyr-L [periplasm] | several | - | - | -
ijo1366_T_ECOLI_1886_TYRt2rpp | H+ [periplasm] + tyr-L [periplasm] ⇌ H+ [cytosol] + L-Tyrosine [cytosol] | several | - | - | -
ijo1366_T_ECOLI_1834_GUAtex | gua [extracellular space] ⇌ gua [periplasm] | several | - | - | -
ijo1366_T_ECOLI_1836_GUAtpp | gua [periplasm] ⇌ gua [cytosol] | several | - | - | -
ijo1366_T_ECOLI_1835_GUAt2pp | H+ [periplasm] + gua [periplasm] → H+ [cytosol] + gua [cytosol] | several | - | - | -
ijo1366_T_ECOLI_1404_2AGPE120tipp | 2agpe120 [periplasm] → 2-Acyl-sn-glycero-3-phosphoethanolamine (n-C12:0) [cytosol] | several | - | - | -
ijo1366_T_ECOLI_1919_INStex | ins [extracellular space] ⇌ ins [periplasm] | several | - | - | -
ijo1366_T_ECOLI_1847_INSt2rpp | H+ [periplasm] + ins [periplasm] ⇌ H+ [cytosol] + ins [cytosol] | several | - | - | -
ijo1366_T_ECOLI_1846_INSt2pp | H+ [periplasm] + ins [periplasm] → H+ [cytosol] + ins [cytosol] | several | - | - | -
ijo1366_T_ECOLI_1482_DALAtex | ala-D [extracellular space] ⇌ ala-D [periplasm] | several | - | - | -
ijo1366_T_ECOLI_1483_DALAt2pp | H+ [periplasm] + ala-D [periplasm] → H+ [cytosol] + D-Alanine [cytosol] | several | - | - | -
ijo1366_T_ECOLI_1882_THYMt3pp | H+ [periplasm] + thym [cytosol] → H+ [cytosol] + thym [periplasm] | several | - | - | -
ijo1366_T_ECOLI_1492_ALLTNtex | alltn [extracellular space] ⇌ alltn [periplasm] | several | - | - | -
ijo1366_T_ECOLI_1493_ALLTNt2rpp | H+ [periplasm] + alltn [periplasm] ⇌ H+ [cytosol] + alltn [cytosol] | several | - | - | -
ijo1366_T_ECOLI_1616_PG180abcpp | H2O [cytosol] + ATP [cytosol] + Phosphatidylglycerol (dioctadecanoyl, n-C18:0) [cytosol] → ADP [cytosol] + Phosphate [cytosol] + H+ [cytosol] + pg180 [periplasm] | several | - | - | -
ijo1366_T_ECOLI_1771_G3PItex | g3pi [extracellular space] ⇌ g3pi [periplasm] | several | - | - | -
ijo1366_T_ECOLI_1562_G3PIabcpp | H2O [cytosol] + ATP [cytosol] + g3pi [periplasm] → ADP [cytosol] + Phosphate [cytosol] + H+ [cytosol] + g3pi [cytosol] | several | - | - | -
ijo1366_T_ECOLI_2038_THMtex | thm [extracellular space] ⇌ thm [periplasm] | several | - | - | -
ijo1366_T_ECOLI_1635_THMabcpp | H2O [cytosol] + ATP [cytosol] + thm [periplasm] → ADP [cytosol] + Phosphate [cytosol] + H+ [cytosol] + thm [cytosol] | several | - | - | -
ijo1366_T_ECOLI_1462_ACNAMtex | acnam [extracellular space] ⇌ acnam [periplasm] | several | - | - | -
ijo1366_T_ECOLI_1463_ACNAMt2pp | H+ [periplasm] + acnam [periplasm] → H+ [cytosol] + acnam [cytosol] | several | - | - | -
ijo1366_T_ECOLI_1980_NMNtex | nmn [extracellular space] ⇌ nmn [periplasm] | several | - | - | -
ijo1366_T_ECOLI_1899_NMNt7pp | H2O [cytosol] + nmn [periplasm] → H+ [cytosol] + ribose-5-phosphate [cytosol] + Nicotinamide [cytosol] | several | - | - | -
ijo1366_T_ECOLI_1981_NMNPtpp | nmn [periplasm] → Nicotinamide ribonucleotide [cytosol] | several | - | - | -
ijo1366_T_ECOLI_1611_PG120abcpp | H2O [cytosol] + ATP [cytosol] + Phosphatidylglycerol (didodecanoyl, n-C12:0) [cytosol] → ADP [cytosol] + Phosphate [cytosol] + H+ [cytosol] + pg120 [periplasm] | several | - | - | -
ijo1366_T_ECOLI_2059_UDPGLCURtex | udpglcur [extracellular space] ⇌ udpglcur [periplasm] | several | - | - | -
T_ECOLI_270_DM_5DRIB | 5'-deoxyribose [cytosol] → 5'-deoxyribose [extracellular space] | several | - | - | -
ijo1366_T_ECOLI_2072_XYLtex | xyl-D [extracellular space] ⇌ xyl-D [periplasm] | several | - | - | -
ijo1366_T_ECOLI_1640_XYLabcpp | H2O [cytosol] + ATP [cytosol] + xyl-D [periplasm] → ADP [cytosol] + Phosphate [cytosol] + H+ [cytosol] + xyl-D [cytosol] | several | - | - | -
ijo1366_T_ECOLI_1894_XYLt2pp | H+ [periplasm] + xyl-D [periplasm] → H+ [cytosol] + xyl-D [cytosol] | several | - | - | -
ijo1366_T_ECOLI_1411_2AGPG120tipp | 2agpg120 [periplasm] → 2-Acyl-sn-glycero-3-phosphoglycerol (n-C12:0) [cytosol] | several | - | - | -
ijo1366_T_ECOLI_2004_PHEtex | phe-L [extracellular space] ⇌ phe-L [periplasm] | several | - | - | -
ijo1366_T_ECOLI_1868_PHEt2rpp | phe-L [periplasm] + H+ [periplasm] ⇌ L-Phenylalanine [cytosol] + H+ [cytosol] | several | - | - | -
ijo1366_ECOLI_2055_UDCPPtppi_nottransport | udcpp [periplasm] → Undecaprenylphosphate [cytosol] | several | - | - | -
ijo1366_T_ECOLI_1825_GLYCLTtex | glyclt [extracellular space] ⇌ glyclt [periplasm] | several | - | - | -
ijo1366_T_ECOLI_1943_MANtex | man [extracellular space] ⇌ man [periplasm] | several | - | - | -
ijo1366_T_ECOLI_1944_MANptspp | Phosphoenolpyruvate [cytosol] + man [periplasm] → Pyruvate [cytosol] + man6p [cytosol] | several | - | - | -
ijo1366_T_ECOLI_1698_DDCAtexi | ddca [extracellular space] → ddca [periplasm] | several | - | - | -
ijo1366_ECOLI_1530_FACOAL120t2pp_nottransport | ATP [cytosol] + CoA [cytosol] + H+ [periplasm] + ddca [periplasm] → PPi [cytosol] + AMP [cytosol] + H+ [cytosol] + ddcacoa [cytosol] | several | - | - | -
ijo1366_T_ECOLI_1467_ADEtex | ade [extracellular space] ⇌ ade [periplasm] | several | - | - | -
ijo1366_T_ECOLI_1468_ADEt2rpp | H+ [periplasm] + ade [periplasm] ⇌ H+ [cytosol] + Adenine [cytosol] | several | - | - | -
ijo1366_T_ECOLI_1733_FE2tex | fe2 [extracellular space] ⇌ Fe2+ [periplasm] | several | - | - | -
ijo1366_T_ECOLI_1551_FE2abcpp | H2O [cytosol] + ATP [cytosol] + Fe2+ [periplasm] → ADP [cytosol] + Phosphate [cytosol] + Fe2+ [cytosol] + H+ [cytosol] | several | - | - | -
ijo1366_T_ECOLI_1732_FE2t3pp | Fe2+ [cytosol] + H+ [periplasm] → Fe2+ [periplasm] + H+ [cytosol] | several | - | - | -
ijo1366_T_ECOLI_1735_FE2t2pp | Fe2+ [periplasm] + H+ [periplasm] → Fe2+ [cytosol] + H+ [cytosol] | several | - | - | -
ijo1366_T_ECOLI_1734_FE2tpp | Fe2+ [periplasm] → Fe2+ [cytosol] | several | - | - | -
ijo1366_T_ECOLI_1829_GSNtex | gsn [extracellular space] ⇌ gsn [periplasm] | several | - | - | -
ijo1366_T_ECOLI_1830_GSNt2pp | H+ [periplasm] + gsn [periplasm] → H+ [cytosol] + gsn [cytosol] | several | - | - | -
ijo1366_T_ECOLI_2068_XANtex | xan [extracellular space] ⇌ xan [periplasm] | several | - | - | -
ijo1366_T_ECOLI_1892_XANt2pp | H+ [periplasm] + xan [periplasm] → H+ [cytosol] + xan [cytosol] | several | - | - | -
ijo1366_T_ECOLI_2069_XANtpp | xan [periplasm] ⇌ xan [cytosol] | several | - | - | -
ijo1366_T_ECOLI_2054_UACGAMtex | uacgam [extracellular space] ⇌ uacgam [periplasm] | several | - | - | -
ijo1366_T_ECOLI_1699_DGMPtex | dgmp [extracellular space] ⇌ dGMP [periplasm] | several | - | - | -
ijo1366_T_ECOLI_1767_G1Ptex | g1p [extracellular space] ⇌ g1p [periplasm] | several | - | - | -
ijo1366_T_ECOLI_1623_PGP180abcpp | H2O [cytosol] + ATP [cytosol] + Phosphatidylglycerophosphate (dioctadecanoyl, n-C18:0) [cytosol] → ADP [cytosol] + Phosphate [cytosol] + H+ [cytosol] + pgp180 [periplasm] | several | - | - | -
ijo1366_T_ECOLI_1643_BUTtex | but [extracellular space] ⇌ but [periplasm] | several | - | - | -
ijo1366_T_ECOLI_1644_BUTt2rpp | H+ [periplasm] + but [periplasm] ⇌ H+ [cytosol] + but [cytosol] | several | - | - | -
ijo1366_T_ECOLI_1600_PA160abcpp | H2O [cytosol] + ATP [cytosol] + 1,2-dihexadecanoyl-sn-glycerol 3-phosphate [cytosol] → ADP [cytosol] + Phosphate [cytosol] + H+ [cytosol] + pa160 [periplasm] | several | - | - | -
ijo1366_T_ECOLI_1945_MAN6Ptex | man6p [extracellular space] ⇌ man6p [periplasm] | several | - | - | -
ijo1366_T_ECOLI_1946_MAN6Pt6_2pp | 2 Phosphate [cytosol] + man6p [periplasm] → 2 Phosphate [periplasm] + man6p [cytosol] | several | - | - | -
ijo1366_T_ECOLI_2013_PROtex | pro-L [extracellular space] ⇌ pro-L [periplasm] | several | - | - | -
ijo1366_T_ECOLI_1627_PROabcpp | H2O [cytosol] + ATP [cytosol] + pro-L [periplasm] → ADP [cytosol] + Phosphate [cytosol] + H+ [cytosol] + L-Proline [cytosol] | several | - | - | -
ijo1366_T_ECOLI_2008_PPAtex | ppa [extracellular space] ⇌ ppa [periplasm] | several | - | - | -
ijo1366_T_ECOLI_2036_TAURtex | taur [extracellular space] ⇌ taur [periplasm] | several | - | - | -
ijo1366_T_ECOLI_1634_TAURabcpp | H2O [cytosol] + ATP [cytosol] + taur [periplasm] → ADP [cytosol] + Phosphate [cytosol] + H+ [cytosol] + taur [cytosol] | several | - | - | -
ijo1366_T_ECOLI_1930_LEUtex | leu-L [extracellular space] ⇌ leu-L [periplasm] | several | - | - | -
ijo1366_T_ECOLI_1578_LEUabcpp | H2O [cytosol] + ATP [cytosol] + leu-L [periplasm] → ADP [cytosol] + Phosphate [cytosol] + H+ [cytosol] + L-Leucine [cytosol] | several | - | - | -
ijo1366_T_ECOLI_1854_LEUt2rpp | H+ [periplasm] + leu-L [periplasm] ⇌ H+ [cytosol] + L-Leucine [cytosol] | several | - | - | -
ijo1366_T_ECOLI_1982_NOtex | no [extracellular space] ⇌ no [periplasm] | several | - | - | -
ijo1366_T_ECOLI_1983_NOtpp | no [periplasm] ⇌ no [cytosol] | several | - | - | -
ijo1366_T_ECOLI_1409_2AGPE180tipp | 2agpe180 [periplasm] → 2-Acyl-sn-glycero-3-phosphoethanolamine (n-C18:0) [cytosol] | several | - | - | -
ijo1366_T_ECOLI_1669_CPGNtonex | H+ [periplasm] + cpgn [extracellular space] → H+ [cytosol] + cpgn [periplasm] | several | - | - | -
ijo1366_T_ECOLI_1541_CPGNabcpp | H2O [cytosol] + ATP [cytosol] + cpgn [periplasm] → ADP [cytosol] + Phosphate [cytosol] + H+ [cytosol] + cpgn [cytosol] | several | - | - | -
ijo1366_T_ECOLI_1715_DTMPtex | dtmp [extracellular space] ⇌ dtmp [periplasm] | several | - | - | -
ECOLI_1720_ENLIPAtex_nottransport | enlipa [periplasm] → enlipa [extracellular space] | several | - | - | -
ijo1366_T_ECOLI_1484_ALAtex | ala-L [extracellular space] ⇌ L-Alanine [periplasm] | several | - | - | -
ijo1366_T_ECOLI_1486_ALAt2pp | L-Alanine [periplasm] + H+ [periplasm] → L-Alanine [cytosol] + H+ [cytosol] | several | - | - | -
ijo1366_T_ECOLI_1485_ALAabcpp | H2O [cytosol] + ATP [cytosol] + L-Alanine [periplasm] → ADP [cytosol] + Phosphate [cytosol] + L-Alanine [cytosol] + H+ [cytosol] | several | - | - | -
ijo1366_T_ECOLI_1958_MNtex | mn2 [extracellular space] ⇌ mn2 [periplasm] | several | - | - | -
ijo1366_T_ECOLI_1959_MN2tpp | mn2 [periplasm] → Manganese [cytosol] | several | - | - | -
ijo1366_T_ECOLI_1861_MN2t3pp | Manganese [cytosol] + H+ [periplasm] → mn2 [periplasm] + H+ [cytosol] | several | - | - | -
ijo1366_T_ECOLI_1862_MNt2pp | mn2 [periplasm] + H+ [periplasm] → Manganese [cytosol] + H+ [cytosol] | several | - | - | -
ijo1366_T_ECOLI_1748_FEOXAMtonex | H+ [periplasm] + feoxam [extracellular space] → H+ [cytosol] + feoxam [periplasm] | several | - | - | -
ijo1366_T_ECOLI_1558_FEOXAMabcpp | H2O [cytosol] + ATP [cytosol] + feoxam [periplasm] → ADP [cytosol] + Phosphate [cytosol] + H+ [cytosol] + Generic ferrioxamine-Fe-III [cytosol] | several | - | - | -
ijo1366_T_ECOLI_1808_GLUtex | glu-L [extracellular space] ⇌ glu-L [periplasm] | several | - | - | -
ijo1366_T_ECOLI_1567_GLUabcpp | H2O [cytosol] + ATP [cytosol] + glu-L [periplasm] → ADP [cytosol] + Phosphate [cytosol] + L-Glutamate [cytosol] + H+ [cytosol] | several | - | - | -
ijo1366_T_ECOLI_1408_2AGPE161tipp | 2agpe161 [periplasm] → 2-Acyl-sn-glycero-3-phosphoethanolamine (n-C16:1) [cytosol] | several | - | - | -
ijo1366_T_ECOLI_1848_Kt3pp | H+ [periplasm] + K+ [cytosol] → H+ [cytosol] + k [periplasm] | several | - | - | -
ijo1366_T_ECOLI_1614_PG160abcpp | H2O [cytosol] + ATP [cytosol] + Phosphatidylglycerol (dihexadecanoyl, n-C16:0) [cytosol] → ADP [cytosol] + Phosphate [cytosol] + H+ [cytosol] + pg160 [periplasm] | several | - | - | -
ijo1366_T_ECOLI_1999_PACALDtex | pacald [extracellular space] ⇌ pacald [periplasm] | several | - | - | -
ijo1366_T_ECOLI_1867_PACALDt2rpp | H+ [periplasm] + pacald [periplasm] ⇌ H+ [cytosol] + pacald [cytosol] | several | - | - | -
ijo1366_T_ECOLI_1478_AKGtex | akg [extracellular space] ⇌ akg [periplasm] | several | - | - | -
ijo1366_T_ECOLI_1479_AKGt2rpp | akg [periplasm] + H+ [periplasm] ⇌ 2-Oxoglutarate [cytosol] + H+ [cytosol] | several | - | - | -
ijo1366_T_ECOLI_1605_PE140abcpp | H2O [cytosol] + ATP [cytosol] + Phosphatidylethanolamine (ditetradecanoyl, n-C14:0) [cytosol] → ADP [cytosol] + Phosphate [cytosol] + H+ [cytosol] + pe140 [periplasm] | several | - | - | -
ijo1366_T_ECOLI_1446_ACtex | ac [extracellular space] ⇌ ac [periplasm] | several | - | - | -
ijo1366_T_ECOLI_2021_RMNtex | rmn [extracellular space] ⇌ rmn [periplasm] | several | - | - | -
ijo1366_T_ECOLI_1875_RMNtpp | H+ [periplasm] + rmn [periplasm] → H+ [cytosol] + rmn [cytosol] | several | - | - | -
ijo1366_T_ECOLI_1736_FE3tex | fe3 [extracellular space] ⇌ fe3 [periplasm] | several | - | - | -
ijo1366_T_ECOLI_1552_FE3abcpp | H2O [cytosol] + ATP [cytosol] + fe3 [periplasm] → ADP [cytosol] + Phosphate [cytosol] + H+ [cytosol] + fe3 [cytosol] | several | - | - | -
ijo1366_T_ECOLI_1488_ALAALAtex | alaala [extracellular space] ⇌ alaala [periplasm] | several | - | - | -
ijo1366_T_ECOLI_1489_ALAALAabcpp | H2O [cytosol] + ATP [cytosol] + alaala [periplasm] → ADP [cytosol] + Phosphate [cytosol] + H+ [cytosol] + alaala [cytosol] | several | - | - | -
ijo1366_T_ECOLI_1960_MNLtex | mnl [extracellular space] ⇌ mnl [periplasm] | several | - | - | -
ijo1366_T_ECOLI_1961_MNLptspp | Phosphoenolpyruvate [cytosol] + mnl [periplasm] → Pyruvate [cytosol] + mnl1p [cytosol] | several | - | - | -
ijo1366_T_ECOLI_1661_CO2tex | co2 [extracellular space] ⇌ co2 [periplasm] | several | - | - | -
ijo1366_T_ECOLI_1399_23CUMPtex | 23cump [extracellular space] ⇌ 23cump [periplasm] | several | - | - | -
ijo1366_ECOLI_1498_AGM4Pt2pp_nottransport | H+ [periplasm] + anhgm4p [periplasm] → H+ [cytosol] + N-Acetyl-D-glucosamine(anhydrous)N-Acetylmuramyl-tetrapeptide [cytosol] | several | - | - | -
ijo1366_T_ECOLI_1694_DCAtex | dca [extracellular space] ⇌ dca [periplasm] | several | - | - | -
ijo1366_ECOLI_1529_FACOAL100t2pp_nottransport | ATP [cytosol] + CoA [cytosol] + H+ [periplasm] + dca [periplasm] → PPi [cytosol] + AMP [cytosol] + H+ [cytosol] + Decanoyl-CoA [cytosol] | several | - | - | -
ijo1366_T_ECOLI_1454_ACGAL1Ptex | acgal1p [extracellular space] ⇌ acgal1p [periplasm] | several | - | - | -
ijo1366_T_ECOLI_1768_G3PCtex | g3pc [extracellular space] ⇌ g3pc [periplasm] | several | - | - | -
ijo1366_T_ECOLI_1559_G3PCabcpp | H2O [cytosol] + ATP [cytosol] + g3pc [periplasm] → ADP [cytosol] + Phosphate [cytosol] + H+ [cytosol] + g3pc [cytosol] | several | - | - | -
ijo1366_T_ECOLI_1500_ARBtex | arab-L [extracellular space] ⇌ arab-L [periplasm] | several | - | - | -
ijo1366_T_ECOLI_1502_ARBt2rpp | H+ [periplasm] + arab-L [periplasm] ⇌ H+ [cytosol] + arab-L [cytosol] | several | - | - | -
ijo1366_T_ECOLI_1499_ARBt3ipp | H+ [periplasm] + arab-L [cytosol] → H+ [cytosol] + arab-L [periplasm] | several | - | - | -
ijo1366_T_ECOLI_1501_ARBabcpp | H2O [cytosol] + ATP [cytosol] + arab-L [periplasm] → ADP [cytosol] + Phosphate [cytosol] + H+ [cytosol] + arab-L [cytosol] | several | - | - | -
T_ECOLI_1503_ARBTNtonex | H+ [periplasm] + arbtn [extracellular space] → H+ [cytosol] + arbtn [periplasm] | several | - | - | -
T_ECOLI_1504_ARBTNabcpp | H2O [cytosol] + ATP [cytosol] + arbtn [periplasm] → ADP [cytosol] + Phosphate [cytosol] + H+ [cytosol] + arbtn [cytosol] | several | - | - | -
ijo1366_T_ECOLI_1449_ACACtex | acac [extracellular space] ⇌ acac [periplasm] | several | - | - | -
ijo1366_T_ECOLI_1450_ACACt2pp | H+ [periplasm] + acac [periplasm] ⇌ H+ [cytosol] + acac [cytosol] | several | - | - | -
ijo1366_T_ECOLI_1601_PA161abcpp | H2O [cytosol] + ATP [cytosol] + 1,2-dihexadec-9-enoyl-sn-glycerol 3-phosphate [cytosol] → ADP [cytosol] + Phosphate [cytosol] + H+ [cytosol] + pa161 [periplasm] | several | - | - | -
ijo1366_T_ECOLI_1518_ASPtex | asp-L [extracellular space] ⇌ asp-L [periplasm] | several | - | - | -
ijo1366_T_ECOLI_1520_ASPt2_3pp | asp-L [periplasm] + 3 H+ [periplasm] → L-Aspartate [cytosol] + 3 H+ [cytosol] | several | - | - | -
ijo1366_ASPt2pp_copy2 | asp-L [periplasm] + H+ [periplasm] ⇌ L-Aspartate [cytosol] + H+ [cytosol] | several | - | - | -
ijo1366_T_ECOLI_1522_ASPt2pp | asp-L [periplasm] + H+ [periplasm] → L-Aspartate [cytosol] + H+ [cytosol] | several | - | - | -
ijo1366_T_ECOLI_1519_ASPt2_2pp | asp-L [periplasm] + 2 H+ [periplasm] → L-Aspartate [cytosol] + 2 H+ [cytosol] | several | - | - | -
ijo1366_T_ECOLI_1521_ASPabcpp | H2O [cytosol] + ATP [cytosol] + asp-L [periplasm] → ADP [cytosol] + Phosphate [cytosol] + L-Aspartate [cytosol] + H+ [cytosol] | several | - | - | -
T_ECOLI_1953_METSOX1tex | metsox-S-L [extracellular space] ⇌ metsox-S-L [periplasm] | several | - | - | -
T_ECOLI_1590_METSOX1abcpp | H2O [cytosol] + ATP [cytosol] + metsox-S-L [periplasm] → ADP [cytosol] + Phosphate [cytosol] + H+ [cytosol] + metsox-S-L [cytosol] | several | - | - | -
ijo1366_T_ECOLI_1620_PGP141abcpp | H2O [cytosol] + ATP [cytosol] + Phosphatidylglycerophosphate (ditetradec-7-enoyl, n-C14:1) [cytosol] → ADP [cytosol] + Phosphate [cytosol] + H+ [cytosol] + pgp141 [periplasm] | several | - | - | -
ijo1366_T_ECOLI_1923_D_LACtex | D-Lactate [extracellular space] ⇌ lac-D [periplasm] | several | - | - | -
ijo1366_T_ECOLI_1850_D_LACt2pp | H+ [periplasm] + lac-D [periplasm] ⇌ H+ [cytosol] + lac-D [cytosol] | several | - | - | -
ijo1366_T_ECOLI_1431_34dhpactex | 34dhpac [extracellular space] ⇌ 34dhpac [periplasm] | several | - | - | -
ijo1366_T_ECOLI_1679_CUtex | cu [extracellular space] ⇌ cu [periplasm] | several | - | - | -
ijo1366_T_ECOLI_1386_12DGR180tipp | 12dgr180 [periplasm] → 1,2-Diacyl-sn-glycerol (dioctadecanoyl, n-C18:0) [cytosol] | several | - | - | -
ijo1366_T_ECOLI_1405_2AGPE140tipp | 2agpe140 [periplasm] → 2-Acyl-sn-glycero-3-phosphoethanolamine (n-C14:0) [cytosol] | several | - | - | -
ijo1366_T_ECOLI_1645_BUTSO3tex | butso3 [extracellular space] ⇌ butso3 [periplasm] | several | - | - | -
ijo1366_T_ECOLI_1523_BUTSO3abcpp | H2O [cytosol] + ATP [cytosol] + butso3 [periplasm] → ADP [cytosol] + Phosphate [cytosol] + H+ [cytosol] + Butanesulfonate [cytosol] | several | - | - | -
ijo1366_T_ECOLI_1716_DUMPtex | dump [extracellular space] ⇌ dump [periplasm] | several | - | - | -
ijo1366_T_ECOLI_1993_OCDCAtexi | ocdca [extracellular space] → ocdca [periplasm] | several | - | - | -
ijo1366_ECOLI_1534_FACOAL180t2pp_nottransport | ATP [cytosol] + CoA [cytosol] + H+ [periplasm] + ocdca [periplasm] → PPi [cytosol] + AMP [cytosol] + H+ [cytosol] + stcoa [cytosol] | several | - | - | -
ijo1366_T_ECOLI_2042_THMDtex | thymd [extracellular space] ⇌ thymd [periplasm] | several | - | - | -
ijo1366_T_ECOLI_1883_THMDt2pp | H+ [periplasm] + thymd [periplasm] → H+ [cytosol] + thymd [cytosol] | several | - | - | -
ijo1366_T_ECOLI_1884_THMDt2rpp | H+ [periplasm] + thymd [periplasm] ⇌ H+ [cytosol] + thymd [cytosol] | several | - | - | -
3-hydroxypropionate transport via diffusion (extracellular to periplasm) | 3-Hydroxypropanoate; C01013 [extracellular space] ⇌ 3-Hydroxypropanoate; C01013 [periplasm] | several | - | - | -
3-hydroxypropionate transport via proton symport (periplasm) | H+ [cytosol] + 3hpp [cytosol] → 3-Hydroxypropanoate; C01013 [periplasm] + H+ [periplasm] | several | - | - | -
5-Methylthio-D-ribose transport via proton diffusion (extracellular to periplasm) | 5-Methylthio-D-ribose; C03089 [extracellular space] ⇌ 5-Methylthio-D-ribose; C03089 [periplasm] | several | - | - | -
5-Methylthio-D-ribose transport via proton symport (periplasm) | H+ [cytosol] + 5mtr [cytosol] → 5-Methylthio-D-ribose; C03089 [periplasm] + H+ [periplasm] | several | - | - | -
Arabinose modified core oligosaccharide lipid A transport via ABC system (periplasm to extracellular) | H2O [cytosol] + ATP [cytosol] + acolipa [periplasm] → ADP [cytosol] + Phosphate [cytosol] + H+ [cytosol] + acolipa [extracellular space] | several | - | - | -
Aerobactin transport via ton system (extracellular) | H+ [periplasm] + Aerobactin [extracellular space] → H+ [cytosol] + Aerobactin [periplasm] | several | - | - | -
Aerobactin transport via ABC system (periplasm) | H2O [cytosol] + ATP [cytosol] + Aerobactin [periplasm] → ADP [cytosol] + Phosphate [cytosol] + H+ [cytosol] + Aerobactin [cytosol] | several | - | - | -
Arbutin transport via diffusion (extracellular to periplasm) | Arbutin; C06186 [extracellular space] → Arbutin; C06186 [periplasm] | several | - | - | -
Arbutin transport via PEP:Pyr PTS (periplasm) | Phosphoenolpyruvate [cytosol] + Arbutin; C06186 [periplasm] → Pyruvate [cytosol] + arbt6p [cytosol] | several | - | - | -
Biotin transport via diffusion (extracellular to periplasm) | Biotin; C00120 [extracellular space] ⇌ Biotin; C00120 [periplasm] | several | - | - | -
Biotin transport via proton symport (periplasm) | H+ [periplasm] + Biotin; C00120 [periplasm] → H+ [cytosol] + btn [cytosol] | several | - | - | -
Chitobiose transport via diffusion (extracellular to periplasm) | N,N'-diacetylchitobiose; C01674 [extracellular space] ⇌ N,N'-diacetylchitobiose; C01674 [periplasm] | several | - | - | -
Chitobiose transport via PEP:Pyr PTS (periplasm) | Phosphoenolpyruvate [cytosol] + N,N'-diacetylchitobiose; C01674 [periplasm] → Pyruvate [cytosol] + Diacetylchitobiose-6-phosphate [cytosol] | several | - | - | -
Chloride (Cl-1) transport via diffusion (extracellular to periplasm) | Chloride; C00698 [extracellular space] ⇌ Chloride; C00698 [periplasm] | several | - | - | -
Chloride transport out via proton antiport (2:1) (periplasm) | H+ [cytosol] + 2 Chloride; C00698 [periplasm] → H+ [periplasm] + 2 cl [cytosol] | several | - | - | -
Core oligosaccharide lipid A diphosphate transport via ABC system (periplasm to extracellular) | H2O [cytosol] + ATP [cytosol] + Core oligosaccharide lipid A diphosphate [periplasm] → ADP [cytosol] + Phosphate [cytosol] + H+ [cytosol] + Core oligosaccharide lipid A diphosphate [extracellular space] | several | - | - | -
Enterobacterial common antigen (x4) core oligosaccharide lipid A transport via ABC system (periplasm to extracellular) | H2O [cytosol] + ATP [cytosol] + eca4colipa [periplasm] → ADP [cytosol] + Phosphate [cytosol] + H+ [cytosol] + eca4colipa [extracellular space] | several | - | - | -
Phosphoethanolamine lipid A transport via ABC system (periplasm to extracellular) | H2O [cytosol] + ATP [cytosol] + enlipa [periplasm] → ADP [cytosol] + Phosphate [cytosol] + H+ [cytosol] + enlipa [extracellular space] | several | - | - | -
Fe(III)hydroxamate unloaded secretion | H+ [periplasm] + fe3hox-un [cytosol] → H+ [cytosol] + fe3hox-un [periplasm] | several | - | - | -
Ferrichrome (minus Fe) secretion (to periplasm) | H+ [periplasm] + fecrm-un [cytosol] → H+ [cytosol] + fecrm-un [periplasm] | several | - | - | -
Ferroxamine (minus Fe3) secretion (to periplasm) | H+ [periplasm] + feoxam-un [cytosol] → H+ [cytosol] + feoxam-un [periplasm] | several | - | - | -
L-galactonate transport via diffusion (extracellular to periplasm) | L-Galactonate; C15930 [extracellular space] ⇌ L-Galactonate; C15930 [periplasm] | several | - | - | -
L-galactonate transport via proton symport (periplasm) | H+ [periplasm] + L-Galactonate; C15930 [periplasm] → H+ [cytosol] + galctn-L [cytosol] | several | - | - | -
L-alanyl-D-glutamate transport via diffusion (extracellular to periplasm) | L-alanine-D-glutamate [extracellular space] ⇌ L-alanine-D-glutamate [periplasm] | several | - | - | -
L-alanyl-D-glutamate transport in via proton symport (periplasm) | H+ [periplasm] + L-alanine-D-glutamate [periplasm] → H+ [cytosol] + L-alanine-D-glutamate [cytosol] | several | - | - | -
L-alanyl-L-glutamate transport via diffusion (extracellular to periplasm) | L-alanine-L-glutamate [extracellular space] ⇌ L-alanine-L-glutamate [periplasm] | several | - | - | -
L-alanyl-L-glutamate transport in via proton symport (periplasm) | H+ [periplasm] + L-alanine-L-glutamate [periplasm] → H+ [cytosol] + L-alanine-L-glutamate [cytosol] | several | - | - | -
Lipoate transport via diffusion (extracellular to periplasm) | Lipoate; C00725 [extracellular space] ⇌ Lipoate; C00725 [periplasm] | several | - | - | -
Lipoate transport via proton symport (periplasm) | H+ [periplasm] + Lipoate; C00725 [periplasm] → H+ [cytosol] + lipoate [cytosol] | several | - | - | -
Methanol transport via diffusion (extracellular to periplasm) | Methanol; C00132 [extracellular space] ⇌ Methanol; C00132 [periplasm] | several | - | - | -
Methanol reversible transport via diffusion (periplasm) | Methanol; C00132 [periplasm] ⇌ meoh [cytosol] | several | - | - | -
L-methionine S-oxide diffusion (extracellular) | metsox_S__L_e; L-Methionine Sulfoxide [extracellular space] ⇌ metsox_S__L_p; L-Methionine Sulfoxide [periplasm] | several | - | - | -
L-methionine S-oxide transport via ABC system (periplasm) | H2O [cytosol] + ATP [cytosol] + metsox_S__L_p; L-Methionine Sulfoxide [periplasm] → ADP [cytosol] + Phosphate [cytosol] + H+ [cytosol] + metsox-S-L [cytosol] | several | - | - | -
Murein polymerizing transglycosylase | 2 uaagmda [cytosol] → 2 H+ [cytosol] + 2 udcpdp [cytosol] + murein5p5p [periplasm] | several | - | - | -
Pyridoxamine transport via diffusion (extracellular) | Pyridoxamine; C00534 [extracellular space] ⇌ Pyridoxamine; C00534 [periplasm] | several | - | - | -
Pyridoxamine import | Pyridoxamine; C00534 [periplasm] → pydam [cytosol] | several | - | - | -
Pyridoxine transport via diffusion (extracellular) | Pyridoxine; C00314 [extracellular space] ⇌ Pyridoxine; C00314 [periplasm] | several | - | - | -
Pyridoxine import | Pyridoxine; C00314 [periplasm] → pydxn [cytosol] | several | - | - | -
Pyridoxal transport via diffusion (extracellular) | Pyridoxal; C00250 [extracellular space] ⇌ Pyridoxal; C00250 [periplasm] | several | - | - | -
Pyridoxal import | Pyridoxal; C00250 [periplasm] → pydx [cytosol] | several | - | - | -
Quinate transport via diffusion (extracellular to periplasm) | Quinate; C00296 [extracellular space] ⇌ Quinate; C00296 [periplasm] | several | - | - | -
Quinate transport (periplasm) | Quinate; C00296 [periplasm] ⇌ quin [cytosol] | several | - | - | -
D-tartrate transport via diffusion (extracellular to periplasm) | D-tartrate; C02107 [extracellular space] ⇌ D-tartrate; C02107 [periplasm] | several | - | - | -
D-tartrate transport via proton symport (3 H) (periplasm) | 3 H+ [periplasm] + D-tartrate; C02107 [periplasm] → 3 H+ [cytosol] + tartr-D [cytosol] | several | - | - | -
ijo1366_T_ECOLI_1526_CD2abcpp | H2O [cytosol] + ATP [cytosol] + cd2 [cytosol] → ADP [cytosol] + Phosphate [cytosol] + H+ [cytosol] + cd2 [periplasm] | several | - | - | -
ijo1366_T_ECOLI_1653_CD2tpp | cd2 [periplasm] → cd2 [cytosol] | several | - | - | -
ijo1366_T_ECOLI_1651_CD2t3pp | H+ [periplasm] + cd2 [cytosol] → H+ [cytosol] + cd2 [periplasm] | several | - | - | -
ijo1366_T_ECOLI_1672_CRNt8pp | crn [periplasm] + crn-D [cytosol] → crn [cytosol] + crn-D [periplasm] | several | - | - | -
ijo1366_T_ECOLI_1542_CRNDabcpp | H2O [cytosol] + ATP [cytosol] + crn-D [periplasm] → ADP [cytosol] + Phosphate [cytosol] + H+ [cytosol] + crn-D [cytosol] | several | - | - | -
ijo1366_T_ECOLI_1670_CRNDt2rpp | H+ [periplasm] + crn-D [periplasm] ⇌ H+ [cytosol] + crn-D [cytosol] | several | - | - | -
Chloramphenicol transport via diffusion (extracellular to periplasm) | Chloramphenicol; C00918 [extracellular space] ⇌ Chloramphenicol; C00918 [periplasm] | several | - | - | -
Chloramphenicol transport via TolC system | H+ [periplasm] + Chloramphenicol; C00918 [periplasm] → H+ [cytosol] + Chloramphenicol; C00918 [extracellular space] | several | - | - | -
Doxorubicin transport via diffusion (extracellular to periplasm) | Doxorubicin; C01661 [extracellular space] ⇌ Doxorubicin; C01661 [periplasm] | several | - | - | -
Doxorubicin transport via TolC system | H+ [periplasm] + Doxorubicin; C01661 [periplasm] → H+ [cytosol] + Doxorubicin; C01661 [extracellular space] | several | - | - | -
Fusidic acid transport via diffusion (extracellular to periplasm) | Fusidic acid; C06694 [extracellular space] ⇌ Fusidic acid; C06694 [periplasm] | several | - | - | -
Fusidic acid transport via TolC system | H+ [periplasm] + Fusidic acid; C06694 [periplasm] → H+ [cytosol] + Fusidic acid; C06694 [extracellular space] | several | - | - | -
Minocycline transport via diffusion (extracellular to periplasm) | Minocycline; C07225 [extracellular space] ⇌ Minocycline; C07225 [periplasm] | several | - | - | -
Minocycline transport via TolC system | H+ [periplasm] + Minocycline; C07225 [periplasm] → H+ [cytosol] + Minocycline; C07225 [extracellular space] | several | - | - | -
Novobiocin transport via diffusion (extracellular to periplasm) | Novobiocin; C05080 [extracellular space] ⇌ Novobiocin; C05080 [periplasm] | several | - | - | -
Novobiocin transport via TolC system | H+ [periplasm] + Novobiocin; C05080 [periplasm] → H+ [cytosol] + Novobiocin; C05080 [extracellular space] | several | - | - | -
Rifampin transport via diffusion (extracellular to periplasm) | Rifampin; C06688 [extracellular space] ⇌ Rifampin; C06688 [periplasm] | several | - | - | -
Rifampin transport via TolC system | H+ [periplasm] + Rifampin; C06688 [periplasm] → H+ [cytosol] + Rifampin; C06688 [extracellular space] | several | - | - | -
Tetracycline transport via diffusion (extracellular to periplasm) | Tetracycline; C06570 [extracellular space] ⇌ Tetracycline; C06570 [periplasm] | several | - | - | -
Tetracycline transport via TolC system | H+ [periplasm] + Tetracycline; C06570 [periplasm] → H+ [cytosol] + Tetracycline; C06570 [extracellular space] | several | - | - | -

Subsystem: Transport